Sulfur metabolism in Escherichia coli P0305260 12
Subsystem of AGORA2 Escherichia coli P0305260 12, a genome-scale metabolic model of Escherichia coli P0305260 12, version 2.01. It holds 8 reactions and 10 genes.

reaction | equation | compartment | EC | gene rule | PMID
APSRmq: Adenosine phosphosulfate reductase (Menaquinol) | Menaquinol 8 + Phosphoadenosine phosphosulfate -> 2 H+ + Menaquinone 8 + adenosine 3,5-bismonophosphate(4-) + Sulfite | cytosol | 1.8.4.8 | 1116086.3.2951_12.peg | -
SULRi: sulfite reductase (NADPH2) | 5 H+ + 3 NADPH + Sulfite -> 3 H2O + Hydrogen sulfide + 3 NADP+ | cytosol | 1.8.1.2 | 1116086.3.2952_14.peg or 1116086.3.2953_15.peg | -
THSFST: Thiosulfate Sulfurtransferase | hydrogen cyanide + thiosulfate(2-) <-> H+ + Sulfite + thiocyanate | cytosol | 2.8.1.1 | ECP030526012_RS18445 | -
SADT2: Sulfate adenyltransferase | ATP + GTP + H2O + sulfate -> 5-adenylyl sulfate(2-) + GDP + phosphate + Diphosphate | cytosol | 2.7.7.4 | ECP030526012_RS14945 and ECP030526012_RS14940 | -
TAUDO: Taurine dioxygenase | 2-Oxoglutarate + O2 + Taurine -> Aminoacetaldehyde + CO2 + H+ + Sulfite + Succinate | cytosol | 1.14.11.17 | ECP030526012_RS01765 | -
TFMO2: FMN-dependent monooxygenase taurine | Reduced FMN + O2 + Taurine -> Aminoacetaldehyde + FMN + H2O + H+ + Sulfite | cytosol | - | ECP030526012_RS04860 | -
PAAMOR: AMP,sulfite:thioredoxin-disulfide oxidoreductase(adenosine-5-phosphosulfate-forming) | H2O + Phosphoadenosine phosphosulfate + Reduced thioredoxin -> AMP + 2 H+ + phosphate + Sulfite + Oxidized thioredoxin | cytosol | 1.8.4.10 | unknown gene and ECP030526012_RS14995 | -
TRDRr: Thioredoxin reductase (EC 1.8.1.9) | H+ + NADPH + Oxidized thioredoxin <-> NADP+ + Reduced thioredoxin | cytosol | 1.8.1.9 | ECP030526012_RS04620 | -

Genes: 1116086.3.2951_12.peg, ECP030526012_RS14995, ECP030526012_RS14945, ECP030526012_RS14940, 1116086.3.2952_14.peg, 1116086.3.2953_15.peg, ECP030526012_RS01765, ECP030526012_RS04860, ECP030526012_RS18445, ECP030526012_RS04620